Gut microbiome atlas model msp_0212: Porphyrin and chlorophyll metabolism
Organism: Dialister invisus (metagenomic species pangenome msp_0212)
47 reactions.
The model file names no subsystems; reactions are grouped by the subsystem or pathway that their identifiers have in BiGG, VMH, KEGG or MetaCyc, so a group may be only a fragment of its pathway.

1. 5-Aminolevulinate hydro-lyase(adding 5-aminolevulinate and (rxn00029), EC 4.2.1.24
   2 5-Aminolevulinate => 2 H2O + H+ + Porphobilinogen  (cytosol)

2. Porphobilinogen ammonia-lyase (polymerizing) (rxn00060), EC 2.5.1.61, 4.3.1.8
   H2O + 4 Porphobilinogen => 4 NH3 + Hydroxymethylbilane  (cytosol)

3. Hydroxymethylbilane hydro-lyase(cyclizing) (rxn02264), EC 4.2.1.75
   Hydroxymethylbilane <=> H2O + UroporphyrinogenIII  (cytosol)

4. S-Adenosyl-L-methionine:uroporphyrin-III C-methyltransferase (rxn02287), EC 2.1.1.107
   2 S-Adenosyl-L-methionine + UroporphyrinogenIII <=> 2 S-Adenosyl-homocysteine + 2 H+ + Precorrin 2  (cytosol)

5. S-Adenosyl-L-methionine:precorrin-4 C20-methyltransferase (rxn02775), EC 2.1.1.130
   S-Adenosyl-L-methionine + H+ + Precorrin 2 <=> S-Adenosyl-homocysteine + Precorrin 3A  (cytosol)

6. S-Adenosyl-L-methionine:1-precorrin-6Y C5,15-methyltransferase (rxn03491), EC 2.1.1.132
   2 S-Adenosyl-L-methionine + Precorrin 6B <=> CO2 + 2 S-Adenosyl-homocysteine + 2 H+ + Precorrin 8  (cytosol)

7. S-Adenosyl-L-methionine:precorrin-3B C17-methyltransferase (rxn03513), EC 2.1.1.131
   S-Adenosyl-L-methionine + Precorrin 3B <=> S-Adenosyl-homocysteine + 2 H+ + Precorrin 4  (cytosol)

8. S-adenosyl-L-methionine:precorrin-4 C11 methyltransferase (rxn03514), EC 2.1.1.133
   S-Adenosyl-L-methionine + Precorrin 4 <=> S-Adenosyl-homocysteine + H+ + Precorrin 5  (cytosol)

9. precorrin-3B C17-methyltransferase (rxn04047), EC 2.1.1.131
   S-Adenosyl-L-methionine + Cobalt-precorrin 3 <=> S-Adenosyl-homocysteine + H+ + Cobalt-precorrin 4  (cytosol)

10. cobalt-precorrin-4 methyltransferase (rxn04048), EC 2.1.1.133
   S-Adenosyl-L-methionine + Cobalt-precorrin 4 <=> S-Adenosyl-homocysteine + Cobalt-precorrin 5  (cytosol)

11. rxn07587, EC 2.1.1.195
   S-Adenosyl-homocysteine + H+ + Cobalt-precorrin 6 => S-Adenosyl-L-methionine + Cobalt-precorrin 5B  (cytosol)

12. coproporphyrinogen-III:S-adenosyl-L-methionine (rxn04704), EC 1.3.99.22
   2 S-Adenosyl-L-methionine + CoproporphyrinogenIII <=> 2 CO2 + 2 L-Methionine + ProtoporphyrinogenIX + 2 5'-Deoxyadenosine  (cytosol)

13. S-adenosyl-L-methionine:cobalt-factor-II C20-methyltransferase (rxn14270), EC 2.1.1.151
   S-Adenosyl-L-methionine + Cobalt-precorrin 2 <=> S-Adenosyl-homocysteine + Cobalt-factor III  (cytosol)

14. rxn07588, EC 2.1.1.-, 2.1.1.132
   S-Adenosyl-homocysteine + H+ + Cobalt-precorrin 7 => S-Adenosyl-L-methionine + Cobalt-precorrin 6B  (cytosol)

15. precorrin-6A reductase (rxn04050), EC 1.3.1.54
   NADPH + H+ + Cobalt-precorrin 6 <=> NADP + Cobalt-precorrin 6B  (cytosol)

16. rxn07589, EC 2.1.1.196
   CO2 + S-Adenosyl-homocysteine + Cobalt-precorrin 8 => S-Adenosyl-L-methionine + Cobalt-precorrin 7  (cytosol)

17. rxn07586, EC 3.7.1.12
   H+ + Acetaldehyde + Cobalt-precorrin 5B => H2O + Cobalt-precorrin 5  (cytosol)

18. Precorrin 8X 11,12-methylmutase (rxn03512), EC 5.4.1.2
   H+ + Precorrin 8 <=> Hydrogenobyrinate  (cytosol)

19. rxn06887, EC 6.3.5.9
   2 H2O + 2 ATP + 2 L-Glutamine + Hydrogenobyrinate <=> 2 ADP + 2 Phosphate + 2 L-Glutamate + 2 H+ + Hydrogenobyrinate diamide  (cytosol)

20. adenosylcobyric acid synthase (glutamine-hydrolysing) (rxn03540), EC 6.3.5.10
   4 H2O + 4 ATP + 4 L-Glutamine + Adenosyl cobyrinate diamide <=> 4 ADP + 4 Phosphate + 4 L-Glutamate + 4 H+ + Adenosylcobyric acid  (cytosol)

21. L-Glutamate:tRNA(Glu) ligase (AMP-forming) (rxn06937), EC 6.1.1.17, 6.1.1.24
   ATP + L-Glutamate + H+ + tRNA-Glu => PPi + AMP + L-Glutamyl-tRNA-Glu  (cytosol)

22. L-glutamate-semialdehyde: NADP+ (rxn06591), EC 1.2.1.70
   NADPH + H+ + L-Glutamyl-tRNA-Glu <=> NADP + L-Glutamate1-semialdehyde + tRNA-Glu  (cytosol)

23. (S)-4-Amino-5-oxopentanoate 4,5-aminomutase (rxn01629), EC 5.4.3.8
   5-Aminolevulinate <=> L-Glutamate1-semialdehyde  (cytosol)

24. rxn06979, EC 6.3.1.-
   2 H2O + 2 ATP + 2 L-Glutamine + Cobyrinate <=> 2 ADP + 2 Phosphate + 2 L-Glutamate + 2 H+ + Cob(II)yrinate diamide  (cytosol)

25. cobaltochelatase (rxn10476), EC 6.6.1.2
   H2O + ATP + Co2+ + Hydrogenobyrinate diamide <=> ADP + Phosphate + 2 H+ + Cob(II)yrinate diamide  (cytosol)

26. adenosylcobyric acid:(R)-1-aminopropan-2-yl phosphate ligase (rxn04384), EC 6.3.1.10
   ATP + (R)-1-Aminopropan-2-yl phosphate + Adenosylcobyric acid <=> ADP + Phosphate + 2 H+ + Adenosyl cobinamide phosphate  (cytosol)

27. Adenosyl cobinamide kinase (rxn03536), EC 2.7.1.156
   ADP + H+ + Adenosyl cobinamide phosphate => ATP + Adenosyl cobinamide  (cytosol)

28. adenosylcobinamide amidohydrolase (rxn03541), EC 3.5.1.90
   H2O + Adenosyl cobinamide => 1-Aminopropan-2-ol + Adenosylcobyric acid  (cytosol)

29. ATP:cobinamide Cobeta-adenosyltransferase (rxn05029), EC 2.5.1.17
   Triphosphate + Adenosyl cobinamide => ATP + Cobinamide  (cytosol)

30. adenosylcobyric acid:(R)-1-aminopropan-2-ol ligase (ADP-forming) (rxn05054), EC 6.3.1.10
   ADP + Phosphate + H+ + Adenosyl cobinamide => ATP + 1-Aminopropan-2-ol + Adenosylcobyric acid  (cytosol)

31. Adenosyl cobinamide phosphate guanyltransferase (rxn03537), EC 2.7.7.62
   GTP + H+ + Adenosyl cobinamide phosphate <=> PPi + Adenosylcobinamide-GDP  (cytosol)

32. Adenosylcobalamin 5'-phosphate synthase (rxn03538), EC 2.7.8.26
   alpha-Ribazole + Adenosylcobinamide-GDP <=> GMP + Calomide  (cytosol)

33. cob(I)alamin adenosyltransferase (rxn08194), EC 2.5.1.17
   ATP + Cbl <=> Calomide + Triphosphate  (cytosol)

34. ATP:cob(I)yrinic acid-a,c-diamide Cobeta-adenosyltransferase (rxn03535), EC 2.5.1.17
   Triphosphate + Adenosyl cobyrinate diamide => ATP + Cob(I)yrinate diamide  (cytosol)

35. rxn04413, EC 2.7.1.156
   GDP + H+ + Adenosyl cobinamide phosphate => GTP + Adenosyl cobinamide  (cytosol)

36. Uroporphyrinogen-III carboxy-lyase (rxn02288), EC 4.1.1.37
   4 H+ + UroporphyrinogenIII <=> 4 CO2 + CoproporphyrinogenIII  (cytosol)

37. S-Adenosyl-L-methionine:uroporphyrin-III C-methyltransferase (rxn02056), EC 4.99.1.4
   2 H+ + Siroheme => Sirohydrochlorin + Fe2+  (cytosol)

38. S-Adenosyl-L-methionine:uroporphyrin-III C-methyltransferase (rxn02774), EC 1.3.1.76, 2.1.1.107
   NADH + H+ + Sirohydrochlorin => NAD + Precorrin 2  (cytosol)

39. Protoporphyrin ferro-lyase (rxn00224), EC 4.99.1.1
   Protoporphyrin + Fe2+ => Heme + 2 H+  (cytosol)

40. Mg-protoporphyrin IX magnesium-lyase (rxn02733), EC 6.6.1.1
   H2O + ATP + Mg + Protoporphyrin <=> ADP + Phosphate + 3 H+ + Mg-protoporphyrin IX  (cytosol)

41. Nicotinate-nucleotide:dimethylbenzimidazole (rxn02897), EC 2.4.2.21
   Nicotinate ribonucleotide + Dimethylbenzimidazole <=> H+ + Niacin + alpha-Ribazole 5'-phosphate  (cytosol)

42. alpha-ribazole 5-phosphate phosphatase (rxn03150), EC 3.1.3.73
   H2O + alpha-Ribazole 5'-phosphate => Phosphate + H+ + alpha-Ribazole  (cytosol)

43. Uroporphyrinogen I carboxy-lyase (rxn03384), EC 4.1.1.37
   4 H+ + UroporphyrinogenI <=> 4 CO2 + CoproporphyrinogenI  (cytosol)

44. precorrin-6Y:NADP+ oxidoreductase (rxn03492), EC 1.3.1.54
   NADP + Precorrin 6B <=> NADPH + H+ + Precorrin 6A  (cytosol)

45. sirohydrochlorin cobalt-lyase (rxn04045), EC 4.99.1.3
   Cobalt-precorrin 2 => 2 H+ + Co2+ + Sirohydrochlorin  (cytosol)

46. precorrin-8X methylmutase (rxn04052), EC 5.4.1.2
   Cobalt-precorrin 8 <=> Cobyrinate  (cytosol)

47. L-threonine-O-3-phosphate carboxy-lyase (rxn04385), EC 4.1.1.81
   H+ + L-Threonine phosphate => CO2 + (R)-1-Aminopropan-2-yl phosphate  (cytosol)